UDP-N-acetyl-D-galactosamine biosynthesis II in Hoylesella buccalis ATCC 35310
Subsystem of Generated by homology with MetaCyc database (JunGeng/Microbiota-D3), a genome-scale metabolic model of Hoylesella buccalis ATCC 35310. It holds 4 reactions and 6 genes.

- alpha-D-glucosamine 6-phosphate + H2O ⇌ ammonium + beta-D-fructofuranose 6-phosphate in the system. glucosamine 6-phosphate isomerase;glucosamine-6-phosphate deaminase (EC 3.5.99.6), encoded by WP_004348876.1 or WP_004348878.1. Rhea 12175; KEGG R00765.
- D-glucose-6-phosphate ⇌ beta-D-fructofuranose 6-phosphate in the system. phosphohexose isomerase;phosphoglucose isomerase;glucose-6-phosphate isomerase;Glucose-6-phosphate isomerase;glucose 6-phosphate isomerase (EC 5.3.1.9), encoded by WP_004349360.1. Rhea 11819; KEGG R00771.
- ATP + D-Glucose → ADP + D-glucose-6-phosphate + H+ in the system. glucokinase;alpha-D-glucopyranose 6-kinase;ATP:D-glucose 6-phosphotransferase;hexokinase (EC 2.7.1.1, 2.7.1.2), encoded by WP_004348669.1 or NQ518_RS08940 [WP_004349067.1]. Rhea 17825; KEGG R01786, R00299.
- UDP-N-acetyl-alpha-D-glucosamine ⇌ UDP-N-acetyl-alpha-D-galactosamine in the system. UDP-N-acetylglucosamine C4-epimerase;UDP-N-acetylgalactosamine 4-epimerase;UDP-N-acetylglucosamine 4-epimerase;UDP-N-acetylglucosamine 4'-epimerase;UDP-N-acetyl-glucosamine 4-epimerase (EC 5.1.3.7), encoded by WP_004349546.1. Rhea 20520; KEGG R00418.

Genes: WP_004348876.1, WP_004348878.1, WP_004348669.1, NQ518_RS08940, WP_004349546.1, WP_004349360.1